Fatty acid activation (endoplasmic reticular) in Homo sapiens (part 2 of 7)
Subsystem of ecModel_batch (SysBioChalmers/EnzymeConstrained_humanModels), a genome-scale metabolic model of Homo sapiens. It holds 1094 reactions and 11 genes.

reaction | equation | compartment | EC | gene rule | PMID
HMR_2949_REVNo8: (reversible) (No8) | 0.0095785 prot_Q9ULC5 [extracellular] + pmet_HMR_2949_REV [endoplasmic reticulum] → AMP [endoplasmic reticulum] + palmitoyl-CoA [endoplasmic reticulum] + PPi [endoplasmic reticulum] | several | - | ACSL5 | -
HMR_2949_REVNo9: (reversible) (No9) | 0.0095785 prot_A0A087WXM9 [extracellular] + pmet_HMR_2949_REV [endoplasmic reticulum] → AMP [endoplasmic reticulum] + palmitoyl-CoA [endoplasmic reticulum] + PPi [endoplasmic reticulum] | several | - | MEIKIN | -
HMR_2949No2: (No2) | 0.00023148 prot_Q96GR2 [extracellular] + pmet_HMR_2949 [endoplasmic reticulum] → ATP [endoplasmic reticulum] + CoA [endoplasmic reticulum] + palmitate [endoplasmic reticulum] | several | - | ACSBG1 | -
HMR_2949No3: (No3) | 0.00023148 prot_O95573 [extracellular] + pmet_HMR_2949 [endoplasmic reticulum] → ATP [endoplasmic reticulum] + CoA [endoplasmic reticulum] + palmitate [endoplasmic reticulum] | several | - | ACSL3 | -
HMR_2949No4: (No4) | 0.00023148 prot_Q5FVE4 [extracellular] + pmet_HMR_2949 [endoplasmic reticulum] → ATP [endoplasmic reticulum] + CoA [endoplasmic reticulum] + palmitate [endoplasmic reticulum] | several | - | ACSBG2 | -
HMR_2949No5: (No5) | 0.00023148 prot_O14975 [extracellular] + pmet_HMR_2949 [endoplasmic reticulum] → ATP [endoplasmic reticulum] + CoA [endoplasmic reticulum] + palmitate [endoplasmic reticulum] | several | - | SLC27A2 | -
HMR_2949No6: (No6) | 0.00023148 prot_P33121 [extracellular] + pmet_HMR_2949 [endoplasmic reticulum] → ATP [endoplasmic reticulum] + CoA [endoplasmic reticulum] + palmitate [endoplasmic reticulum] | several | - | ACSL1 | -
HMR_2949No7: (No7) | 0.00023148 prot_Q9UKU0 [extracellular] + pmet_HMR_2949 [endoplasmic reticulum] → ATP [endoplasmic reticulum] + CoA [endoplasmic reticulum] + palmitate [endoplasmic reticulum] | several | - | ACSL6 | -
HMR_2949No8: (No8) | 0.00023148 prot_Q9ULC5 [extracellular] + pmet_HMR_2949 [endoplasmic reticulum] → ATP [endoplasmic reticulum] + CoA [endoplasmic reticulum] + palmitate [endoplasmic reticulum] | several | - | ACSL5 | -
HMR_2949No9: (No9) | 0.00023148 prot_A0A087WXM9 [extracellular] + pmet_HMR_2949 [endoplasmic reticulum] → ATP [endoplasmic reticulum] + CoA [endoplasmic reticulum] + palmitate [endoplasmic reticulum] | several | - | MEIKIN | -
arm_HMR_2951: (arm) | 7-hexadecenoyl-CoA + AMP + PPi → pmet_HMR_2951 | endoplasmic reticulum | - | ACSL4 or ACSBG1 or ACSL3 or ACSBG2 or SLC27A2 or ACSL1 or ACSL6 or ACSL5 or MEIKIN | -
HMR_2951No1: (No1) | 0.00023148 prot_O60488 [extracellular] + pmet_HMR_2951 [endoplasmic reticulum] → 7-palmitoleic acid [endoplasmic reticulum] + ATP [endoplasmic reticulum] + CoA [endoplasmic reticulum] | several | - | ACSL4 | -
arm_HMR_2951_REV: (reversible) (arm) | 7-palmitoleic acid + ATP + CoA → pmet_HMR_2951_REV | endoplasmic reticulum | - | ACSL4 or ACSBG1 or ACSL3 or ACSBG2 or SLC27A2 or ACSL1 or ACSL6 or ACSL5 or MEIKIN | -
HMR_2951_REVNo1: (reversible) (No1) | 0.0095785 prot_O60488 [extracellular] + pmet_HMR_2951_REV [endoplasmic reticulum] → 7-hexadecenoyl-CoA [endoplasmic reticulum] + AMP [endoplasmic reticulum] + PPi [endoplasmic reticulum] | several | - | ACSL4 | -
HMR_2951_REVNo2: (reversible) (No2) | 0.0095785 prot_Q96GR2 [extracellular] + pmet_HMR_2951_REV [endoplasmic reticulum] → 7-hexadecenoyl-CoA [endoplasmic reticulum] + AMP [endoplasmic reticulum] + PPi [endoplasmic reticulum] | several | - | ACSBG1 | -
HMR_2951_REVNo3: (reversible) (No3) | 0.0095785 prot_O95573 [extracellular] + pmet_HMR_2951_REV [endoplasmic reticulum] → 7-hexadecenoyl-CoA [endoplasmic reticulum] + AMP [endoplasmic reticulum] + PPi [endoplasmic reticulum] | several | - | ACSL3 | -
HMR_2951_REVNo4: (reversible) (No4) | 0.0095785 prot_Q5FVE4 [extracellular] + pmet_HMR_2951_REV [endoplasmic reticulum] → 7-hexadecenoyl-CoA [endoplasmic reticulum] + AMP [endoplasmic reticulum] + PPi [endoplasmic reticulum] | several | - | ACSBG2 | -
HMR_2951_REVNo5: (reversible) (No5) | 0.0095785 prot_O14975 [extracellular] + pmet_HMR_2951_REV [endoplasmic reticulum] → 7-hexadecenoyl-CoA [endoplasmic reticulum] + AMP [endoplasmic reticulum] + PPi [endoplasmic reticulum] | several | - | SLC27A2 | -
HMR_2951_REVNo6: (reversible) (No6) | 0.0095785 prot_P33121 [extracellular] + pmet_HMR_2951_REV [endoplasmic reticulum] → 7-hexadecenoyl-CoA [endoplasmic reticulum] + AMP [endoplasmic reticulum] + PPi [endoplasmic reticulum] | several | - | ACSL1 | -
HMR_2951_REVNo7: (reversible) (No7) | 0.0095785 prot_Q9UKU0 [extracellular] + pmet_HMR_2951_REV [endoplasmic reticulum] → 7-hexadecenoyl-CoA [endoplasmic reticulum] + AMP [endoplasmic reticulum] + PPi [endoplasmic reticulum] | several | - | ACSL6 | -
HMR_2951_REVNo8: (reversible) (No8) | 0.0095785 prot_Q9ULC5 [extracellular] + pmet_HMR_2951_REV [endoplasmic reticulum] → 7-hexadecenoyl-CoA [endoplasmic reticulum] + AMP [endoplasmic reticulum] + PPi [endoplasmic reticulum] | several | - | ACSL5 | -
HMR_2951_REVNo9: (reversible) (No9) | 0.0095785 prot_A0A087WXM9 [extracellular] + pmet_HMR_2951_REV [endoplasmic reticulum] → 7-hexadecenoyl-CoA [endoplasmic reticulum] + AMP [endoplasmic reticulum] + PPi [endoplasmic reticulum] | several | - | MEIKIN | -
HMR_2951No2: (No2) | 0.00023148 prot_Q96GR2 [extracellular] + pmet_HMR_2951 [endoplasmic reticulum] → 7-palmitoleic acid [endoplasmic reticulum] + ATP [endoplasmic reticulum] + CoA [endoplasmic reticulum] | several | - | ACSBG1 | -
HMR_2951No3: (No3) | 0.00023148 prot_O95573 [extracellular] + pmet_HMR_2951 [endoplasmic reticulum] → 7-palmitoleic acid [endoplasmic reticulum] + ATP [endoplasmic reticulum] + CoA [endoplasmic reticulum] | several | - | ACSL3 | -
HMR_2951No4: (No4) | 0.00023148 prot_Q5FVE4 [extracellular] + pmet_HMR_2951 [endoplasmic reticulum] → 7-palmitoleic acid [endoplasmic reticulum] + ATP [endoplasmic reticulum] + CoA [endoplasmic reticulum] | several | - | ACSBG2 | -
HMR_2951No5: (No5) | 0.00023148 prot_O14975 [extracellular] + pmet_HMR_2951 [endoplasmic reticulum] → 7-palmitoleic acid [endoplasmic reticulum] + ATP [endoplasmic reticulum] + CoA [endoplasmic reticulum] | several | - | SLC27A2 | -
HMR_2951No6: (No6) | 0.00023148 prot_P33121 [extracellular] + pmet_HMR_2951 [endoplasmic reticulum] → 7-palmitoleic acid [endoplasmic reticulum] + ATP [endoplasmic reticulum] + CoA [endoplasmic reticulum] | several | - | ACSL1 | -
HMR_2951No7: (No7) | 0.00023148 prot_Q9UKU0 [extracellular] + pmet_HMR_2951 [endoplasmic reticulum] → 7-palmitoleic acid [endoplasmic reticulum] + ATP [endoplasmic reticulum] + CoA [endoplasmic reticulum] | several | - | ACSL6 | -
HMR_2951No8: (No8) | 0.00023148 prot_Q9ULC5 [extracellular] + pmet_HMR_2951 [endoplasmic reticulum] → 7-palmitoleic acid [endoplasmic reticulum] + ATP [endoplasmic reticulum] + CoA [endoplasmic reticulum] | several | - | ACSL5 | -
HMR_2951No9: (No9) | 0.00023148 prot_A0A087WXM9 [extracellular] + pmet_HMR_2951 [endoplasmic reticulum] → 7-palmitoleic acid [endoplasmic reticulum] + ATP [endoplasmic reticulum] + CoA [endoplasmic reticulum] | several | - | MEIKIN | -
arm_HMR_2952: (arm) | AMP + palmitoleoyl-CoA + PPi → pmet_HMR_2952 | endoplasmic reticulum | - | ACSL4 or ACSBG1 or ACSL3 or ACSBG2 or SLC27A2 or ACSL1 or ACSL6 or ACSL5 or MEIKIN | -
HMR_2952No1: (No1) | 0.00023148 prot_O60488 [extracellular] + pmet_HMR_2952 [endoplasmic reticulum] → ATP [endoplasmic reticulum] + CoA [endoplasmic reticulum] + palmitolate [endoplasmic reticulum] | several | - | ACSL4 | -
arm_HMR_2952_REV: (reversible) (arm) | ATP + CoA + palmitolate → pmet_HMR_2952_REV | endoplasmic reticulum | - | ACSL4 or ACSBG1 or ACSL3 or ACSBG2 or SLC27A2 or ACSL1 or ACSL6 or ACSL5 or MEIKIN | -
HMR_2952_REVNo1: (reversible) (No1) | 0.0095785 prot_O60488 [extracellular] + pmet_HMR_2952_REV [endoplasmic reticulum] → AMP [endoplasmic reticulum] + palmitoleoyl-CoA [endoplasmic reticulum] + PPi [endoplasmic reticulum] | several | - | ACSL4 | -
HMR_2952_REVNo2: (reversible) (No2) | 0.0095785 prot_Q96GR2 [extracellular] + pmet_HMR_2952_REV [endoplasmic reticulum] → AMP [endoplasmic reticulum] + palmitoleoyl-CoA [endoplasmic reticulum] + PPi [endoplasmic reticulum] | several | - | ACSBG1 | -
HMR_2952_REVNo3: (reversible) (No3) | 0.0095785 prot_O95573 [extracellular] + pmet_HMR_2952_REV [endoplasmic reticulum] → AMP [endoplasmic reticulum] + palmitoleoyl-CoA [endoplasmic reticulum] + PPi [endoplasmic reticulum] | several | - | ACSL3 | -
HMR_2952_REVNo4: (reversible) (No4) | 0.0095785 prot_Q5FVE4 [extracellular] + pmet_HMR_2952_REV [endoplasmic reticulum] → AMP [endoplasmic reticulum] + palmitoleoyl-CoA [endoplasmic reticulum] + PPi [endoplasmic reticulum] | several | - | ACSBG2 | -
HMR_2952_REVNo5: (reversible) (No5) | 0.0095785 prot_O14975 [extracellular] + pmet_HMR_2952_REV [endoplasmic reticulum] → AMP [endoplasmic reticulum] + palmitoleoyl-CoA [endoplasmic reticulum] + PPi [endoplasmic reticulum] | several | - | SLC27A2 | -
HMR_2952_REVNo6: (reversible) (No6) | 0.0095785 prot_P33121 [extracellular] + pmet_HMR_2952_REV [endoplasmic reticulum] → AMP [endoplasmic reticulum] + palmitoleoyl-CoA [endoplasmic reticulum] + PPi [endoplasmic reticulum] | several | - | ACSL1 | -
HMR_2952_REVNo7: (reversible) (No7) | 0.0095785 prot_Q9UKU0 [extracellular] + pmet_HMR_2952_REV [endoplasmic reticulum] → AMP [endoplasmic reticulum] + palmitoleoyl-CoA [endoplasmic reticulum] + PPi [endoplasmic reticulum] | several | - | ACSL6 | -
HMR_2952_REVNo8: (reversible) (No8) | 0.0095785 prot_Q9ULC5 [extracellular] + pmet_HMR_2952_REV [endoplasmic reticulum] → AMP [endoplasmic reticulum] + palmitoleoyl-CoA [endoplasmic reticulum] + PPi [endoplasmic reticulum] | several | - | ACSL5 | -
HMR_2952_REVNo9: (reversible) (No9) | 0.0095785 prot_A0A087WXM9 [extracellular] + pmet_HMR_2952_REV [endoplasmic reticulum] → AMP [endoplasmic reticulum] + palmitoleoyl-CoA [endoplasmic reticulum] + PPi [endoplasmic reticulum] | several | - | MEIKIN | -
HMR_2952No2: (No2) | 0.00023148 prot_Q96GR2 [extracellular] + pmet_HMR_2952 [endoplasmic reticulum] → ATP [endoplasmic reticulum] + CoA [endoplasmic reticulum] + palmitolate [endoplasmic reticulum] | several | - | ACSBG1 | -
HMR_2952No3: (No3) | 0.00023148 prot_O95573 [extracellular] + pmet_HMR_2952 [endoplasmic reticulum] → ATP [endoplasmic reticulum] + CoA [endoplasmic reticulum] + palmitolate [endoplasmic reticulum] | several | - | ACSL3 | -
HMR_2952No4: (No4) | 0.00023148 prot_Q5FVE4 [extracellular] + pmet_HMR_2952 [endoplasmic reticulum] → ATP [endoplasmic reticulum] + CoA [endoplasmic reticulum] + palmitolate [endoplasmic reticulum] | several | - | ACSBG2 | -
HMR_2952No5: (No5) | 0.00023148 prot_O14975 [extracellular] + pmet_HMR_2952 [endoplasmic reticulum] → ATP [endoplasmic reticulum] + CoA [endoplasmic reticulum] + palmitolate [endoplasmic reticulum] | several | - | SLC27A2 | -
HMR_2952No6: (No6) | 0.00023148 prot_P33121 [extracellular] + pmet_HMR_2952 [endoplasmic reticulum] → ATP [endoplasmic reticulum] + CoA [endoplasmic reticulum] + palmitolate [endoplasmic reticulum] | several | - | ACSL1 | -
HMR_2952No7: (No7) | 0.00023148 prot_Q9UKU0 [extracellular] + pmet_HMR_2952 [endoplasmic reticulum] → ATP [endoplasmic reticulum] + CoA [endoplasmic reticulum] + palmitolate [endoplasmic reticulum] | several | - | ACSL6 | -
HMR_2952No8: (No8) | 0.00023148 prot_Q9ULC5 [extracellular] + pmet_HMR_2952 [endoplasmic reticulum] → ATP [endoplasmic reticulum] + CoA [endoplasmic reticulum] + palmitolate [endoplasmic reticulum] | several | - | ACSL5 | -
HMR_2952No9: (No9) | 0.00023148 prot_A0A087WXM9 [extracellular] + pmet_HMR_2952 [endoplasmic reticulum] → ATP [endoplasmic reticulum] + CoA [endoplasmic reticulum] + palmitolate [endoplasmic reticulum] | several | - | MEIKIN | -
arm_HMR_2954: (arm) | AMP + heptadecanoyl-CoA + PPi → pmet_HMR_2954 | endoplasmic reticulum | - | ACSL4 or ACSBG1 or ACSL3 or ACSBG2 or SLC27A2 or ACSL1 or ACSL6 or ACSL5 or MEIKIN | -
HMR_2954No1: (No1) | 0.00023148 prot_O60488 [extracellular] + pmet_HMR_2954 [endoplasmic reticulum] → ATP [endoplasmic reticulum] + CoA [endoplasmic reticulum] + margaric acid [endoplasmic reticulum] | several | - | ACSL4 | -
arm_HMR_2954_REV: (reversible) (arm) | ATP + CoA + margaric acid → pmet_HMR_2954_REV | endoplasmic reticulum | - | ACSL4 or ACSBG1 or ACSL3 or ACSBG2 or SLC27A2 or ACSL1 or ACSL6 or ACSL5 or MEIKIN | -
HMR_2954_REVNo1: (reversible) (No1) | 0.0095785 prot_O60488 [extracellular] + pmet_HMR_2954_REV [endoplasmic reticulum] → AMP [endoplasmic reticulum] + heptadecanoyl-CoA [endoplasmic reticulum] + PPi [endoplasmic reticulum] | several | - | ACSL4 | -
HMR_2954_REVNo2: (reversible) (No2) | 0.0095785 prot_Q96GR2 [extracellular] + pmet_HMR_2954_REV [endoplasmic reticulum] → AMP [endoplasmic reticulum] + heptadecanoyl-CoA [endoplasmic reticulum] + PPi [endoplasmic reticulum] | several | - | ACSBG1 | -
HMR_2954_REVNo3: (reversible) (No3) | 0.0095785 prot_O95573 [extracellular] + pmet_HMR_2954_REV [endoplasmic reticulum] → AMP [endoplasmic reticulum] + heptadecanoyl-CoA [endoplasmic reticulum] + PPi [endoplasmic reticulum] | several | - | ACSL3 | -
HMR_2954_REVNo4: (reversible) (No4) | 0.0095785 prot_Q5FVE4 [extracellular] + pmet_HMR_2954_REV [endoplasmic reticulum] → AMP [endoplasmic reticulum] + heptadecanoyl-CoA [endoplasmic reticulum] + PPi [endoplasmic reticulum] | several | - | ACSBG2 | -
HMR_2954_REVNo5: (reversible) (No5) | 0.0095785 prot_O14975 [extracellular] + pmet_HMR_2954_REV [endoplasmic reticulum] → AMP [endoplasmic reticulum] + heptadecanoyl-CoA [endoplasmic reticulum] + PPi [endoplasmic reticulum] | several | - | SLC27A2 | -
HMR_2954_REVNo6: (reversible) (No6) | 0.0095785 prot_P33121 [extracellular] + pmet_HMR_2954_REV [endoplasmic reticulum] → AMP [endoplasmic reticulum] + heptadecanoyl-CoA [endoplasmic reticulum] + PPi [endoplasmic reticulum] | several | - | ACSL1 | -
HMR_2954_REVNo7: (reversible) (No7) | 0.0095785 prot_Q9UKU0 [extracellular] + pmet_HMR_2954_REV [endoplasmic reticulum] → AMP [endoplasmic reticulum] + heptadecanoyl-CoA [endoplasmic reticulum] + PPi [endoplasmic reticulum] | several | - | ACSL6 | -
HMR_2954_REVNo8: (reversible) (No8) | 0.0095785 prot_Q9ULC5 [extracellular] + pmet_HMR_2954_REV [endoplasmic reticulum] → AMP [endoplasmic reticulum] + heptadecanoyl-CoA [endoplasmic reticulum] + PPi [endoplasmic reticulum] | several | - | ACSL5 | -
HMR_2954_REVNo9: (reversible) (No9) | 0.0095785 prot_A0A087WXM9 [extracellular] + pmet_HMR_2954_REV [endoplasmic reticulum] → AMP [endoplasmic reticulum] + heptadecanoyl-CoA [endoplasmic reticulum] + PPi [endoplasmic reticulum] | several | - | MEIKIN | -
HMR_2954No2: (No2) | 0.00023148 prot_Q96GR2 [extracellular] + pmet_HMR_2954 [endoplasmic reticulum] → ATP [endoplasmic reticulum] + CoA [endoplasmic reticulum] + margaric acid [endoplasmic reticulum] | several | - | ACSBG1 | -
HMR_2954No3: (No3) | 0.00023148 prot_O95573 [extracellular] + pmet_HMR_2954 [endoplasmic reticulum] → ATP [endoplasmic reticulum] + CoA [endoplasmic reticulum] + margaric acid [endoplasmic reticulum] | several | - | ACSL3 | -
HMR_2954No4: (No4) | 0.00023148 prot_Q5FVE4 [extracellular] + pmet_HMR_2954 [endoplasmic reticulum] → ATP [endoplasmic reticulum] + CoA [endoplasmic reticulum] + margaric acid [endoplasmic reticulum] | several | - | ACSBG2 | -
HMR_2954No5: (No5) | 0.00023148 prot_O14975 [extracellular] + pmet_HMR_2954 [endoplasmic reticulum] → ATP [endoplasmic reticulum] + CoA [endoplasmic reticulum] + margaric acid [endoplasmic reticulum] | several | - | SLC27A2 | -
HMR_2954No6: (No6) | 0.00023148 prot_P33121 [extracellular] + pmet_HMR_2954 [endoplasmic reticulum] → ATP [endoplasmic reticulum] + CoA [endoplasmic reticulum] + margaric acid [endoplasmic reticulum] | several | - | ACSL1 | -
HMR_2954No7: (No7) | 0.00023148 prot_Q9UKU0 [extracellular] + pmet_HMR_2954 [endoplasmic reticulum] → ATP [endoplasmic reticulum] + CoA [endoplasmic reticulum] + margaric acid [endoplasmic reticulum] | several | - | ACSL6 | -
HMR_2954No8: (No8) | 0.00023148 prot_Q9ULC5 [extracellular] + pmet_HMR_2954 [endoplasmic reticulum] → ATP [endoplasmic reticulum] + CoA [endoplasmic reticulum] + margaric acid [endoplasmic reticulum] | several | - | ACSL5 | -
HMR_2954No9: (No9) | 0.00023148 prot_A0A087WXM9 [extracellular] + pmet_HMR_2954 [endoplasmic reticulum] → ATP [endoplasmic reticulum] + CoA [endoplasmic reticulum] + margaric acid [endoplasmic reticulum] | several | - | MEIKIN | -
arm_HMR_2955: (arm) | (10Z)-heptadecenoic acid + ATP + CoA → pmet_HMR_2955 | endoplasmic reticulum | - | ACSL4 or ACSBG1 or ACSL3 or ACSBG2 or SLC27A2 or ACSL1 or ACSL6 or ACSL5 or MEIKIN | -
HMR_2955No1: (No1) | 0.0095785 prot_O60488 [extracellular] + pmet_HMR_2955 [endoplasmic reticulum] → (10Z)-heptadecenoyl-CoA [endoplasmic reticulum] + AMP [endoplasmic reticulum] + PPi [endoplasmic reticulum] | several | - | ACSL4 | -
arm_HMR_2955_REV: (reversible) (arm) | (10Z)-heptadecenoyl-CoA + AMP + PPi → pmet_HMR_2955_REV | endoplasmic reticulum | - | ACSL4 or ACSBG1 or ACSL3 or ACSBG2 or SLC27A2 or ACSL1 or ACSL6 or ACSL5 or MEIKIN | -
HMR_2955_REVNo1: (reversible) (No1) | 0.00023148 prot_O60488 [extracellular] + pmet_HMR_2955_REV [endoplasmic reticulum] → (10Z)-heptadecenoic acid [endoplasmic reticulum] + ATP [endoplasmic reticulum] + CoA [endoplasmic reticulum] | several | - | ACSL4 | -
HMR_2955_REVNo2: (reversible) (No2) | 0.00023148 prot_Q96GR2 [extracellular] + pmet_HMR_2955_REV [endoplasmic reticulum] → (10Z)-heptadecenoic acid [endoplasmic reticulum] + ATP [endoplasmic reticulum] + CoA [endoplasmic reticulum] | several | - | ACSBG1 | -
HMR_2955_REVNo3: (reversible) (No3) | 0.00023148 prot_O95573 [extracellular] + pmet_HMR_2955_REV [endoplasmic reticulum] → (10Z)-heptadecenoic acid [endoplasmic reticulum] + ATP [endoplasmic reticulum] + CoA [endoplasmic reticulum] | several | - | ACSL3 | -
HMR_2955_REVNo4: (reversible) (No4) | 0.00023148 prot_Q5FVE4 [extracellular] + pmet_HMR_2955_REV [endoplasmic reticulum] → (10Z)-heptadecenoic acid [endoplasmic reticulum] + ATP [endoplasmic reticulum] + CoA [endoplasmic reticulum] | several | - | ACSBG2 | -
HMR_2955_REVNo5: (reversible) (No5) | 0.00023148 prot_O14975 [extracellular] + pmet_HMR_2955_REV [endoplasmic reticulum] → (10Z)-heptadecenoic acid [endoplasmic reticulum] + ATP [endoplasmic reticulum] + CoA [endoplasmic reticulum] | several | - | SLC27A2 | -
HMR_2955_REVNo6: (reversible) (No6) | 0.00023148 prot_P33121 [extracellular] + pmet_HMR_2955_REV [endoplasmic reticulum] → (10Z)-heptadecenoic acid [endoplasmic reticulum] + ATP [endoplasmic reticulum] + CoA [endoplasmic reticulum] | several | - | ACSL1 | -
HMR_2955_REVNo7: (reversible) (No7) | 0.00023148 prot_Q9UKU0 [extracellular] + pmet_HMR_2955_REV [endoplasmic reticulum] → (10Z)-heptadecenoic acid [endoplasmic reticulum] + ATP [endoplasmic reticulum] + CoA [endoplasmic reticulum] | several | - | ACSL6 | -
HMR_2955_REVNo8: (reversible) (No8) | 0.00023148 prot_Q9ULC5 [extracellular] + pmet_HMR_2955_REV [endoplasmic reticulum] → (10Z)-heptadecenoic acid [endoplasmic reticulum] + ATP [endoplasmic reticulum] + CoA [endoplasmic reticulum] | several | - | ACSL5 | -
HMR_2955_REVNo9: (reversible) (No9) | 0.00023148 prot_A0A087WXM9 [extracellular] + pmet_HMR_2955_REV [endoplasmic reticulum] → (10Z)-heptadecenoic acid [endoplasmic reticulum] + ATP [endoplasmic reticulum] + CoA [endoplasmic reticulum] | several | - | MEIKIN | -
HMR_2955No2: (No2) | 0.0095785 prot_Q96GR2 [extracellular] + pmet_HMR_2955 [endoplasmic reticulum] → (10Z)-heptadecenoyl-CoA [endoplasmic reticulum] + AMP [endoplasmic reticulum] + PPi [endoplasmic reticulum] | several | - | ACSBG1 | -
HMR_2955No3: (No3) | 0.0095785 prot_O95573 [extracellular] + pmet_HMR_2955 [endoplasmic reticulum] → (10Z)-heptadecenoyl-CoA [endoplasmic reticulum] + AMP [endoplasmic reticulum] + PPi [endoplasmic reticulum] | several | - | ACSL3 | -
HMR_2955No4: (No4) | 0.0095785 prot_Q5FVE4 [extracellular] + pmet_HMR_2955 [endoplasmic reticulum] → (10Z)-heptadecenoyl-CoA [endoplasmic reticulum] + AMP [endoplasmic reticulum] + PPi [endoplasmic reticulum] | several | - | ACSBG2 | -
HMR_2955No5: (No5) | 0.0095785 prot_O14975 [extracellular] + pmet_HMR_2955 [endoplasmic reticulum] → (10Z)-heptadecenoyl-CoA [endoplasmic reticulum] + AMP [endoplasmic reticulum] + PPi [endoplasmic reticulum] | several | - | SLC27A2 | -
HMR_2955No6: (No6) | 0.0095785 prot_P33121 [extracellular] + pmet_HMR_2955 [endoplasmic reticulum] → (10Z)-heptadecenoyl-CoA [endoplasmic reticulum] + AMP [endoplasmic reticulum] + PPi [endoplasmic reticulum] | several | - | ACSL1 | -
HMR_2955No7: (No7) | 0.0095785 prot_Q9UKU0 [extracellular] + pmet_HMR_2955 [endoplasmic reticulum] → (10Z)-heptadecenoyl-CoA [endoplasmic reticulum] + AMP [endoplasmic reticulum] + PPi [endoplasmic reticulum] | several | - | ACSL6 | -
HMR_2955No8: (No8) | 0.0095785 prot_Q9ULC5 [extracellular] + pmet_HMR_2955 [endoplasmic reticulum] → (10Z)-heptadecenoyl-CoA [endoplasmic reticulum] + AMP [endoplasmic reticulum] + PPi [endoplasmic reticulum] | several | - | ACSL5 | -
HMR_2955No9: (No9) | 0.0095785 prot_A0A087WXM9 [extracellular] + pmet_HMR_2955 [endoplasmic reticulum] → (10Z)-heptadecenoyl-CoA [endoplasmic reticulum] + AMP [endoplasmic reticulum] + PPi [endoplasmic reticulum] | several | - | MEIKIN | -
arm_HMR_2956: (arm) | 9-heptadecenoyl-CoA + AMP + PPi → pmet_HMR_2956 | endoplasmic reticulum | - | ACSL4 or ACSBG1 or ACSL3 or ACSBG2 or SLC27A2 or ACSL1 or ACSL6 or ACSL5 or MEIKIN | -
HMR_2956No1: (No1) | 0.00023148 prot_O60488 [extracellular] + pmet_HMR_2956 [endoplasmic reticulum] → 9-heptadecylenic acid [endoplasmic reticulum] + ATP [endoplasmic reticulum] + CoA [endoplasmic reticulum] | several | - | ACSL4 | -
arm_HMR_2956_REV: (reversible) (arm) | 9-heptadecylenic acid + ATP + CoA → pmet_HMR_2956_REV | endoplasmic reticulum | - | ACSL4 or ACSBG1 or ACSL3 or ACSBG2 or SLC27A2 or ACSL1 or ACSL6 or ACSL5 or MEIKIN | -
HMR_2956_REVNo1: (reversible) (No1) | 0.0095785 prot_O60488 [extracellular] + pmet_HMR_2956_REV [endoplasmic reticulum] → 9-heptadecenoyl-CoA [endoplasmic reticulum] + AMP [endoplasmic reticulum] + PPi [endoplasmic reticulum] | several | - | ACSL4 | -
HMR_2956_REVNo2: (reversible) (No2) | 0.0095785 prot_Q96GR2 [extracellular] + pmet_HMR_2956_REV [endoplasmic reticulum] → 9-heptadecenoyl-CoA [endoplasmic reticulum] + AMP [endoplasmic reticulum] + PPi [endoplasmic reticulum] | several | - | ACSBG1 | -
HMR_2956_REVNo3: (reversible) (No3) | 0.0095785 prot_O95573 [extracellular] + pmet_HMR_2956_REV [endoplasmic reticulum] → 9-heptadecenoyl-CoA [endoplasmic reticulum] + AMP [endoplasmic reticulum] + PPi [endoplasmic reticulum] | several | - | ACSL3 | -
HMR_2956_REVNo4: (reversible) (No4) | 0.0095785 prot_Q5FVE4 [extracellular] + pmet_HMR_2956_REV [endoplasmic reticulum] → 9-heptadecenoyl-CoA [endoplasmic reticulum] + AMP [endoplasmic reticulum] + PPi [endoplasmic reticulum] | several | - | ACSBG2 | -
HMR_2956_REVNo5: (reversible) (No5) | 0.0095785 prot_O14975 [extracellular] + pmet_HMR_2956_REV [endoplasmic reticulum] → 9-heptadecenoyl-CoA [endoplasmic reticulum] + AMP [endoplasmic reticulum] + PPi [endoplasmic reticulum] | several | - | SLC27A2 | -
HMR_2956_REVNo6: (reversible) (No6) | 0.0095785 prot_P33121 [extracellular] + pmet_HMR_2956_REV [endoplasmic reticulum] → 9-heptadecenoyl-CoA [endoplasmic reticulum] + AMP [endoplasmic reticulum] + PPi [endoplasmic reticulum] | several | - | ACSL1 | -
HMR_2956_REVNo7: (reversible) (No7) | 0.0095785 prot_Q9UKU0 [extracellular] + pmet_HMR_2956_REV [endoplasmic reticulum] → 9-heptadecenoyl-CoA [endoplasmic reticulum] + AMP [endoplasmic reticulum] + PPi [endoplasmic reticulum] | several | - | ACSL6 | -
HMR_2956_REVNo8: (reversible) (No8) | 0.0095785 prot_Q9ULC5 [extracellular] + pmet_HMR_2956_REV [endoplasmic reticulum] → 9-heptadecenoyl-CoA [endoplasmic reticulum] + AMP [endoplasmic reticulum] + PPi [endoplasmic reticulum] | several | - | ACSL5 | -
HMR_2956_REVNo9: (reversible) (No9) | 0.0095785 prot_A0A087WXM9 [extracellular] + pmet_HMR_2956_REV [endoplasmic reticulum] → 9-heptadecenoyl-CoA [endoplasmic reticulum] + AMP [endoplasmic reticulum] + PPi [endoplasmic reticulum] | several | - | MEIKIN | -
HMR_2956No2: (No2) | 0.00023148 prot_Q96GR2 [extracellular] + pmet_HMR_2956 [endoplasmic reticulum] → 9-heptadecylenic acid [endoplasmic reticulum] + ATP [endoplasmic reticulum] + CoA [endoplasmic reticulum] | several | - | ACSBG1 | -
HMR_2956No3: (No3) | 0.00023148 prot_O95573 [extracellular] + pmet_HMR_2956 [endoplasmic reticulum] → 9-heptadecylenic acid [endoplasmic reticulum] + ATP [endoplasmic reticulum] + CoA [endoplasmic reticulum] | several | - | ACSL3 | -
HMR_2956No4: (No4) | 0.00023148 prot_Q5FVE4 [extracellular] + pmet_HMR_2956 [endoplasmic reticulum] → 9-heptadecylenic acid [endoplasmic reticulum] + ATP [endoplasmic reticulum] + CoA [endoplasmic reticulum] | several | - | ACSBG2 | -
HMR_2956No5: (No5) | 0.00023148 prot_O14975 [extracellular] + pmet_HMR_2956 [endoplasmic reticulum] → 9-heptadecylenic acid [endoplasmic reticulum] + ATP [endoplasmic reticulum] + CoA [endoplasmic reticulum] | several | - | SLC27A2 | -
HMR_2956No6: (No6) | 0.00023148 prot_P33121 [extracellular] + pmet_HMR_2956 [endoplasmic reticulum] → 9-heptadecylenic acid [endoplasmic reticulum] + ATP [endoplasmic reticulum] + CoA [endoplasmic reticulum] | several | - | ACSL1 | -
HMR_2956No7: (No7) | 0.00023148 prot_Q9UKU0 [extracellular] + pmet_HMR_2956 [endoplasmic reticulum] → 9-heptadecylenic acid [endoplasmic reticulum] + ATP [endoplasmic reticulum] + CoA [endoplasmic reticulum] | several | - | ACSL6 | -
HMR_2956No8: (No8) | 0.00023148 prot_Q9ULC5 [extracellular] + pmet_HMR_2956 [endoplasmic reticulum] → 9-heptadecylenic acid [endoplasmic reticulum] + ATP [endoplasmic reticulum] + CoA [endoplasmic reticulum] | several | - | ACSL5 | -
HMR_2956No9: (No9) | 0.00023148 prot_A0A087WXM9 [extracellular] + pmet_HMR_2956 [endoplasmic reticulum] → 9-heptadecylenic acid [endoplasmic reticulum] + ATP [endoplasmic reticulum] + CoA [endoplasmic reticulum] | several | - | MEIKIN | -
arm_HMR_2957: (arm) | AMP + PPi + stearoyl-CoA → pmet_HMR_2957 | endoplasmic reticulum | - | ACSL4 or ACSBG1 or ACOT2 or ACSL3 or ACSBG2 or SLC27A2 or ACSL1 or ACSL6 or ACOT4 or ACSL5 or MEIKIN | -
HMR_2957No1: (No1) | 0.00023148 prot_O60488 [extracellular] + pmet_HMR_2957 [endoplasmic reticulum] → ATP [endoplasmic reticulum] + CoA [endoplasmic reticulum] + stearate [endoplasmic reticulum] | several | - | ACSL4 | -
arm_HMR_2957_REV: (reversible) (arm) | ATP + CoA + stearate → pmet_HMR_2957_REV | endoplasmic reticulum | - | ACSL4 or ACSBG1 or ACOT2 or ACSL3 or ACSBG2 or SLC27A2 or ACSL1 or ACSL6 or ACOT4 or ACSL5 or MEIKIN | -
HMR_2957_REVNo1: (reversible) (No1) | 0.0095785 prot_O60488 [extracellular] + pmet_HMR_2957_REV [endoplasmic reticulum] → AMP [endoplasmic reticulum] + PPi [endoplasmic reticulum] + stearoyl-CoA [endoplasmic reticulum] | several | - | ACSL4 | -
HMR_2957_REVNo2: (reversible) (No2) | 0.0095785 prot_Q96GR2 [extracellular] + pmet_HMR_2957_REV [endoplasmic reticulum] → AMP [endoplasmic reticulum] + PPi [endoplasmic reticulum] + stearoyl-CoA [endoplasmic reticulum] | several | - | ACSBG1 | -
HMR_2957_REVNo3: (reversible) (No3) | 8.4175e-07 prot_P49753 [extracellular] + pmet_HMR_2957_REV [endoplasmic reticulum] → AMP [endoplasmic reticulum] + PPi [endoplasmic reticulum] + stearoyl-CoA [endoplasmic reticulum] | several | - | ACOT2 | -
HMR_2957_REVNo4: (reversible) (No4) | 0.0095785 prot_O95573 [extracellular] + pmet_HMR_2957_REV [endoplasmic reticulum] → AMP [endoplasmic reticulum] + PPi [endoplasmic reticulum] + stearoyl-CoA [endoplasmic reticulum] | several | - | ACSL3 | -
HMR_2957_REVNo5: (reversible) (No5) | 0.0095785 prot_Q5FVE4 [extracellular] + pmet_HMR_2957_REV [endoplasmic reticulum] → AMP [endoplasmic reticulum] + PPi [endoplasmic reticulum] + stearoyl-CoA [endoplasmic reticulum] | several | - | ACSBG2 | -
HMR_2957_REVNo6: (reversible) (No6) | 0.0095785 prot_O14975 [extracellular] + pmet_HMR_2957_REV [endoplasmic reticulum] → AMP [endoplasmic reticulum] + PPi [endoplasmic reticulum] + stearoyl-CoA [endoplasmic reticulum] | several | - | SLC27A2 | -
HMR_2957_REVNo7: (reversible) (No7) | 0.0095785 prot_P33121 [extracellular] + pmet_HMR_2957_REV [endoplasmic reticulum] → AMP [endoplasmic reticulum] + PPi [endoplasmic reticulum] + stearoyl-CoA [endoplasmic reticulum] | several | - | ACSL1 | -
HMR_2957_REVNo8: (reversible) (No8) | 0.0095785 prot_Q9UKU0 [extracellular] + pmet_HMR_2957_REV [endoplasmic reticulum] → AMP [endoplasmic reticulum] + PPi [endoplasmic reticulum] + stearoyl-CoA [endoplasmic reticulum] | several | - | ACSL6 | -
HMR_2957_REVNo9: (reversible) (No9) | 8.4175e-07 prot_Q8N9L9 [extracellular] + pmet_HMR_2957_REV [endoplasmic reticulum] → AMP [endoplasmic reticulum] + PPi [endoplasmic reticulum] + stearoyl-CoA [endoplasmic reticulum] | several | - | ACOT4 | -
HMR_2957_REVNo10: (reversible) (No10) | 0.0095785 prot_Q9ULC5 [extracellular] + pmet_HMR_2957_REV [endoplasmic reticulum] → AMP [endoplasmic reticulum] + PPi [endoplasmic reticulum] + stearoyl-CoA [endoplasmic reticulum] | several | - | ACSL5 | -
HMR_2957_REVNo11: (reversible) (No11) | 0.0095785 prot_A0A087WXM9 [extracellular] + pmet_HMR_2957_REV [endoplasmic reticulum] → AMP [endoplasmic reticulum] + PPi [endoplasmic reticulum] + stearoyl-CoA [endoplasmic reticulum] | several | - | MEIKIN | -
HMR_2957No2: (No2) | 0.00023148 prot_Q96GR2 [extracellular] + pmet_HMR_2957 [endoplasmic reticulum] → ATP [endoplasmic reticulum] + CoA [endoplasmic reticulum] + stearate [endoplasmic reticulum] | several | - | ACSBG1 | -
HMR_2957No3: (No3) | 0.01462 prot_P49753 [extracellular] + pmet_HMR_2957 [endoplasmic reticulum] → ATP [endoplasmic reticulum] + CoA [endoplasmic reticulum] + stearate [endoplasmic reticulum] | several | - | ACOT2 | -
HMR_2957No4: (No4) | 0.00023148 prot_O95573 [extracellular] + pmet_HMR_2957 [endoplasmic reticulum] → ATP [endoplasmic reticulum] + CoA [endoplasmic reticulum] + stearate [endoplasmic reticulum] | several | - | ACSL3 | -
HMR_2957No5: (No5) | 0.00023148 prot_Q5FVE4 [extracellular] + pmet_HMR_2957 [endoplasmic reticulum] → ATP [endoplasmic reticulum] + CoA [endoplasmic reticulum] + stearate [endoplasmic reticulum] | several | - | ACSBG2 | -
HMR_2957No6: (No6) | 0.00023148 prot_O14975 [extracellular] + pmet_HMR_2957 [endoplasmic reticulum] → ATP [endoplasmic reticulum] + CoA [endoplasmic reticulum] + stearate [endoplasmic reticulum] | several | - | SLC27A2 | -
HMR_2957No7: (No7) | 0.00023148 prot_P33121 [extracellular] + pmet_HMR_2957 [endoplasmic reticulum] → ATP [endoplasmic reticulum] + CoA [endoplasmic reticulum] + stearate [endoplasmic reticulum] | several | - | ACSL1 | -
HMR_2957No8: (No8) | 0.00023148 prot_Q9UKU0 [extracellular] + pmet_HMR_2957 [endoplasmic reticulum] → ATP [endoplasmic reticulum] + CoA [endoplasmic reticulum] + stearate [endoplasmic reticulum] | several | - | ACSL6 | -
HMR_2957No9: (No9) | 0.01462 prot_Q8N9L9 [extracellular] + pmet_HMR_2957 [endoplasmic reticulum] → ATP [endoplasmic reticulum] + CoA [endoplasmic reticulum] + stearate [endoplasmic reticulum] | several | - | ACOT4 | -
HMR_2957No10: (No10) | 0.00023148 prot_Q9ULC5 [extracellular] + pmet_HMR_2957 [endoplasmic reticulum] → ATP [endoplasmic reticulum] + CoA [endoplasmic reticulum] + stearate [endoplasmic reticulum] | several | - | ACSL5 | -
HMR_2957No11: (No11) | 0.01462 prot_A0A087WXM9 [extracellular] + pmet_HMR_2957 [endoplasmic reticulum] → ATP [endoplasmic reticulum] + CoA [endoplasmic reticulum] + stearate [endoplasmic reticulum] | several | - | MEIKIN | -
arm_HMR_2961: (arm) | (9E)-octadecenoyl-CoA + AMP + PPi → pmet_HMR_2961 | endoplasmic reticulum | - | ACSL4 or ACSBG1 or ACSL3 or ACSBG2 or SLC27A2 or ACSL1 or ACSL6 or ACSL5 or MEIKIN | -
HMR_2961No1: (No1) | 0.00023148 prot_O60488 [extracellular] + pmet_HMR_2961 [endoplasmic reticulum] → ATP [endoplasmic reticulum] + CoA [endoplasmic reticulum] + elaidate [endoplasmic reticulum] | several | - | ACSL4 | -
arm_HMR_2961_REV: (reversible) (arm) | ATP + CoA + elaidate → pmet_HMR_2961_REV | endoplasmic reticulum | - | ACSL4 or ACSBG1 or ACSL3 or ACSBG2 or SLC27A2 or ACSL1 or ACSL6 or ACSL5 or MEIKIN | -
HMR_2961_REVNo1: (reversible) (No1) | 0.0095785 prot_O60488 [extracellular] + pmet_HMR_2961_REV [endoplasmic reticulum] → (9E)-octadecenoyl-CoA [endoplasmic reticulum] + AMP [endoplasmic reticulum] + PPi [endoplasmic reticulum] | several | - | ACSL4 | -
HMR_2961_REVNo2: (reversible) (No2) | 0.0095785 prot_Q96GR2 [extracellular] + pmet_HMR_2961_REV [endoplasmic reticulum] → (9E)-octadecenoyl-CoA [endoplasmic reticulum] + AMP [endoplasmic reticulum] + PPi [endoplasmic reticulum] | several | - | ACSBG1 | -
HMR_2961_REVNo3: (reversible) (No3) | 0.0095785 prot_O95573 [extracellular] + pmet_HMR_2961_REV [endoplasmic reticulum] → (9E)-octadecenoyl-CoA [endoplasmic reticulum] + AMP [endoplasmic reticulum] + PPi [endoplasmic reticulum] | several | - | ACSL3 | -
HMR_2961_REVNo4: (reversible) (No4) | 0.0095785 prot_Q5FVE4 [extracellular] + pmet_HMR_2961_REV [endoplasmic reticulum] → (9E)-octadecenoyl-CoA [endoplasmic reticulum] + AMP [endoplasmic reticulum] + PPi [endoplasmic reticulum] | several | - | ACSBG2 | -
HMR_2961_REVNo5: (reversible) (No5) | 0.0095785 prot_O14975 [extracellular] + pmet_HMR_2961_REV [endoplasmic reticulum] → (9E)-octadecenoyl-CoA [endoplasmic reticulum] + AMP [endoplasmic reticulum] + PPi [endoplasmic reticulum] | several | - | SLC27A2 | -
HMR_2961_REVNo6: (reversible) (No6) | 0.0095785 prot_P33121 [extracellular] + pmet_HMR_2961_REV [endoplasmic reticulum] → (9E)-octadecenoyl-CoA [endoplasmic reticulum] + AMP [endoplasmic reticulum] + PPi [endoplasmic reticulum] | several | - | ACSL1 | -
HMR_2961_REVNo7: (reversible) (No7) | 0.0095785 prot_Q9UKU0 [extracellular] + pmet_HMR_2961_REV [endoplasmic reticulum] → (9E)-octadecenoyl-CoA [endoplasmic reticulum] + AMP [endoplasmic reticulum] + PPi [endoplasmic reticulum] | several | - | ACSL6 | -
HMR_2961_REVNo8: (reversible) (No8) | 0.0095785 prot_Q9ULC5 [extracellular] + pmet_HMR_2961_REV [endoplasmic reticulum] → (9E)-octadecenoyl-CoA [endoplasmic reticulum] + AMP [endoplasmic reticulum] + PPi [endoplasmic reticulum] | several | - | ACSL5 | -
HMR_2961_REVNo9: (reversible) (No9) | 0.0095785 prot_A0A087WXM9 [extracellular] + pmet_HMR_2961_REV [endoplasmic reticulum] → (9E)-octadecenoyl-CoA [endoplasmic reticulum] + AMP [endoplasmic reticulum] + PPi [endoplasmic reticulum] | several | - | MEIKIN | -
HMR_2961No2: (No2) | 0.00023148 prot_Q96GR2 [extracellular] + pmet_HMR_2961 [endoplasmic reticulum] → ATP [endoplasmic reticulum] + CoA [endoplasmic reticulum] + elaidate [endoplasmic reticulum] | several | - | ACSBG1 | -
HMR_2961No3: (No3) | 0.00023148 prot_O95573 [extracellular] + pmet_HMR_2961 [endoplasmic reticulum] → ATP [endoplasmic reticulum] + CoA [endoplasmic reticulum] + elaidate [endoplasmic reticulum] | several | - | ACSL3 | -
HMR_2961No4: (No4) | 0.00023148 prot_Q5FVE4 [extracellular] + pmet_HMR_2961 [endoplasmic reticulum] → ATP [endoplasmic reticulum] + CoA [endoplasmic reticulum] + elaidate [endoplasmic reticulum] | several | - | ACSBG2 | -
HMR_2961No5: (No5) | 0.00023148 prot_O14975 [extracellular] + pmet_HMR_2961 [endoplasmic reticulum] → ATP [endoplasmic reticulum] + CoA [endoplasmic reticulum] + elaidate [endoplasmic reticulum] | several | - | SLC27A2 | -
HMR_2961No6: (No6) | 0.00023148 prot_P33121 [extracellular] + pmet_HMR_2961 [endoplasmic reticulum] → ATP [endoplasmic reticulum] + CoA [endoplasmic reticulum] + elaidate [endoplasmic reticulum] | several | - | ACSL1 | -
HMR_2961No7: (No7) | 0.00023148 prot_Q9UKU0 [extracellular] + pmet_HMR_2961 [endoplasmic reticulum] → ATP [endoplasmic reticulum] + CoA [endoplasmic reticulum] + elaidate [endoplasmic reticulum] | several | - | ACSL6 | -
HMR_2961No8: (No8) | 0.00023148 prot_Q9ULC5 [extracellular] + pmet_HMR_2961 [endoplasmic reticulum] → ATP [endoplasmic reticulum] + CoA [endoplasmic reticulum] + elaidate [endoplasmic reticulum] | several | - | ACSL5 | -
HMR_2961No9: (No9) | 0.00023148 prot_A0A087WXM9 [extracellular] + pmet_HMR_2961 [endoplasmic reticulum] → ATP [endoplasmic reticulum] + CoA [endoplasmic reticulum] + elaidate [endoplasmic reticulum] | several | - | MEIKIN | -
arm_HMR_2962: (arm) | (13Z)-octadecenoic acid + ATP + CoA → pmet_HMR_2962 | endoplasmic reticulum | - | ACSL4 or ACSBG1 or ACSL3 or ACSBG2 or SLC27A2 or ACSL1 or ACSL6 or ACSL5 or MEIKIN | -
HMR_2962No1: (No1) | 0.0095785 prot_O60488 [extracellular] + pmet_HMR_2962 [endoplasmic reticulum] → (13Z)-octadecenoyl-CoA [endoplasmic reticulum] + AMP [endoplasmic reticulum] + PPi [endoplasmic reticulum] | several | - | ACSL4 | -
arm_HMR_2962_REV: (reversible) (arm) | (13Z)-octadecenoyl-CoA + AMP + PPi → pmet_HMR_2962_REV | endoplasmic reticulum | - | ACSL4 or ACSBG1 or ACSL3 or ACSBG2 or SLC27A2 or ACSL1 or ACSL6 or ACSL5 or MEIKIN | -
HMR_2962_REVNo1: (reversible) (No1) | 0.00023148 prot_O60488 [extracellular] + pmet_HMR_2962_REV [endoplasmic reticulum] → (13Z)-octadecenoic acid [endoplasmic reticulum] + ATP [endoplasmic reticulum] + CoA [endoplasmic reticulum] | several | - | ACSL4 | -
HMR_2962_REVNo2: (reversible) (No2) | 0.00023148 prot_Q96GR2 [extracellular] + pmet_HMR_2962_REV [endoplasmic reticulum] → (13Z)-octadecenoic acid [endoplasmic reticulum] + ATP [endoplasmic reticulum] + CoA [endoplasmic reticulum] | several | - | ACSBG1 | -
HMR_2962_REVNo3: (reversible) (No3) | 0.00023148 prot_O95573 [extracellular] + pmet_HMR_2962_REV [endoplasmic reticulum] → (13Z)-octadecenoic acid [endoplasmic reticulum] + ATP [endoplasmic reticulum] + CoA [endoplasmic reticulum] | several | - | ACSL3 | -